EMBL GEMs Pseudoxanthomonas mexicana CCH9 G4, a genome-scale metabolic model of Pseudoxanthomonas mexicana CCH9 G4: subsystems with one or two reactions
The model file names no subsystems; reactions are grouped by the subsystem or pathway that their identifiers have in BiGG, VMH, KEGG or MetaCyc, so a group may be only a fragment of its pathway.

- 4-Aminobutanal + H2O + NADP+ → 4-Aminobutanoate + 2 H+ + NADPH in the cytosol. 4-Aminobutyraldehyde:NAD+ oxidoreductase (EC 1.2.1.3), no gene assigned.
Subsystem: Urea cycle and metabolism of amino groups

- ATP + Deoxycytidine → ADP + DCMP + H+ in the cytosol. Deoxycytidine kinase (EC 2.7.1.145, 2.7.1.213, 2.7.1.74), no gene assigned.
- 2 H2O + O2 + Urate → Allantoin + CO2 + Hydrogen peroxide in the cytosol. Uricase (EC 1.7.3.3), no gene assigned.
Subsystem: Nucleotides and nucleic acids

- DAMP + DATP ⇌ 2 DADP in the cytosol. Adenylate kinase (d form), encoded by WP_062357477.1.
Subsystem: Nucleotides

- Adenosine + GTP → AMP + GDP + H+ in the cytosol. Adenosine kinase, encoded by WP_062357285.1.
- Adenosine + DGTP → AMP + DGDP + H+ in the cytosol. Adenosine kinase, encoded by WP_062357285.1.
Subsystem: Purine synthesis

- 5-amino-1-(5-phospho-D-ribosyl)imidazole + H2O → 4-Amino-5-hydroxymethyl-2-methylpyrimidine + Glycolaldehyde + 0.5 O2 + Phosphate in the cytosol. 4 amino 5 hydroxymethyl 2 methylpyrimidine synthetase, no gene assigned.
Subsystem: Coenzymes and prosthetic groups

- 5-amino-1-(5-phospho-D-ribosyl)imidazole + CO2 ⇌ 5-amino-1-(5-phospho-D-ribosyl)imidazole-4-carboxylate + H+ in the cytosol. Phosphoribosylaminoimidazole carboxylase (EC 4.1.1.21), encoded by WP_062350737.1 and WP_062350739.1.
Subsystem: IMP Biosynthesis

- NAD+ + Dihydrolipoamide → H+ + NADH + Lipoamide in the cytosol. Pyruvate dehydrogenase (dihydrolipoamide dehydrogenase) reversible (EC 1.8.1.4), encoded by WP_062355355.1.
- 2-Oxoglutarate + H+ + Lipoamide ⇌ CO2 + S Succinyldihydrolipoamide in the cytosol. Oxoglutarate dehydrogenase (lipoamide) (EC 1.2.4.2), encoded by WP_062355361.1.
Subsystem: TCA cycle

- D-Glyceraldehyde + H+ + NADPH → Glycerol + NADP+ in the cytosol. Alcohol dehydrogenase  glycerol  NADP (EC 1.1.1.72), encoded by WP_062356439.1.
Subsystem: Glycerolipid metabolism

- Hydrogen peroxide + Methanol → Formaldehyde + 2 H2O in the cytosol. Peroxidase (multiple substrates) (EC 1.11.1.7), encoded by WP_062353233.1.
- Formaldehyde + H2O + NAD+ → Formate + 2 H+ + NADH in the cytosol. Aldehyde dehydrogenase  formaldehyde  NAD (EC 1.2.1.46), encoded by WP_062354612.1.
Subsystem: Redox Metabolism

- 199 H2O + Amylose (n=300 repeat units, alpha-1,4-glc) → 100 D-Glucose + 100 Maltose in the extracellular space. Amylose hydrolysis by alpha-1,4-amylase, encoded by WP_062355183.1.
Subsystem: Starch metabolism

- L-Arginine + H2O → Ornithine + Urea in the cytosol. Arginase (EC 3.5.3.1), encoded by WP_062358010.1.
Subsystem: Urea cycle/amino group metabolism

- Betaine aldehyde + H2O + NAD+ → Glycine betaine + 2 H+ + NADH in the cytosol. Betaine-aldehyde dehydrogenase (EC 1.2.1.8), encoded by WP_062356531.1.
- Hydrogen sulfide + L-Serine → L-Cysteine + H2O in the cytosol. L-cysteine (EC 4.2.1.22), encoded by WP_062358359.1.
Subsystem: Glycine, serine and threonine metabolism

- Betaine aldehyde + H2O + NADP+ → Glycine betaine + 2 H+ + NADPH in the cytosol. Betaine-aldehyde dehydrogenase (EC 1.2.1.8), encoded by WP_062356531.1.
Subsystem: Alternate Carbon and Nitrogen source, Amines and Polyamines Metabolism

- Choline + NAD+ → Betaine aldehyde + H+ + NADH in the cytosol. Choline dehydrogenase (EC 1.1.1.1), encoded by WP_083538051.1.
Subsystem: Other Amino Acid Metabolism

- 4 H+ [cytosol] + 0.5 O2 [cytosol] + Menaquinol 7 [cytosol] → H2O [cytosol] + 4 H+ [extracellular space] + Menaquinone 7 [cytosol]. Menauinol oxidase  72 protons, no gene assigned.
- H+ + NADH + Menaquinone 7 → NAD+ + Menaquinol 7 in the cytosol. NADH dehydrogenase  Menaquinone 7  no proton, encoded by WP_062351099.1.
Subsystem: Membrane bioenergetics

- DCMP + H+ + H2O ⇌ DUMP + Ammonium in the cytosol. DCMP deaminase (EC 3.5.4.12), encoded by WP_062352666.1.
- CTP + H+ + H2O → Ammonium + UTP in the cytosol. DCTP deaminase (EC 3.5.4.13), encoded by WP_062353420.1.
Subsystem: Pyrimidine metabolism

- 2-Dehydro-3-deoxy-D-gluconate [extracellular space] + H+ [extracellular space] ⇌ 2-Dehydro-3-deoxy-D-gluconate [cytosol] + H+ [cytosol]. 2-dehydro-3-deoxy-D-gluconate transport via proton symport, reversible, no gene assigned.
Subsystem: Secondary transporters

- Dihydroneopterin → Glycolaldehyde + 2 Amino 4 hydroxy 6 hydroxymethyl 7 8 dihydropteridine in the cytosol. Dihydroneopterin aldolase, no gene assigned.
- 4-Aminobenzoate + 2 Amino 4 hydroxy 6 hydroxymethyl 7 8 dihydropteridine → Dihydropteroate + H2O in the cytosol. Dihydropteroate synthase, encoded by WP_062355629.1.
Subsystem: Folate biosynthesis

- GTP + 3 H2O → Formate + 2 H+ + Diphosphate + 2 5 Diamino 6 hydroxy 4 5 phosphoribosylamino pyrimidine in the cytosol. GTP cyclohydrolase II, encoded by WP_062357763.1.
- H+ + H2O + 2 5 Diamino 6 hydroxy 4 5 phosphoribosylamino pyrimidine → 5-Amino-6-(5'-phosphoribosylamino)uracil + Ammonium in the cytosol. Diaminohydroxyphosphoribosylaminopyrimidine deaminase, encoded by WP_062357880.1.
Subsystem: Riboflavin metabolism

- 124 H2O + Celluose (n=500 repeating units, beta-1,4 glc) → 125 Cellulose (n=4 repeating units) in the extracellular space. Endoglucanase (beta-1,4 glc) (extracellular), encoded by WP_062351370.1.
Subsystem: Cellulose Metabolism

- Formate + NAD+ → CO2 + NADH in the cytosol. Formate dehydrogenase (EC 1.2.1.2), encoded by WP_062351045.1 and WP_062351048.1.
Subsystem: Methane metabolism

- 1124 H2O + Glycogen (n=1500 repeat units) (glc alpha 1,4/6 glc) → 750 D-Glucose + 375 Maltose in the extracellular space. Glycogen hydrolysis by samylases, encoded by WP_062355183.1.
Subsystem: Glycogen Metabolism

- 2 Reduced glutathione + Hydrogen peroxide → Oxidized glutathione + 2 H2O in the cytosol. Glutathione peridoxase (EC 1.11.1.9), encoded by WP_062356169.1 or WP_062357386.1.
Subsystem: Glutathione metabolism

- 3-hydroxycinnamic acid [extracellular space] + H+ [extracellular space] ⇌ 3-hydroxycinnamic acid [cytosol] + H+ [cytosol]. 3-hydroxycinnamic acid transport via proton symport, reversible, encoded by WP_062355172.1.
Subsystem: Putative Transporters

- CO2 + H2O ⇌ H+ + Bicarbonate in the cytosol. HCO3 equilibration reaction (EC 4.2.1.1), encoded by WP_062356261.1 (can also be spontaneous).
Subsystem: Butanoate metabolism

- Hydroxymethylglutaryl CoA → Acetoacetate + Acetyl-CoA in the cytosol. Hydroxymethylglutaryl-CoA lyase (EC 4.1.3.4), encoded by WP_062356071.1.
- 2-C-methyl-D-erythritol 2,4-cyclodiphosphate + NADPH → 1-hydroxy-2-methyl-2-(E)-butenyl 4-diphosphate + H2O + NADP+ in the cytosol. 2C-methyl-D-erythritol 2,4 cyclodiphosphate dehydratase, encoded by WP_062355120.1.
Subsystem: Terpenoid backbone biosynthesis

- Isocitrate + NAD+ ⇌ 2-Oxoglutarate + CO2 + NADH in the cytosol. Isocitrate dehydrogenase (NAD) (EC 1.1.1.41), encoded by WP_062356614.1.
Subsystem: Citrate cycle (TCA cycle)

- Myo-Inositol + NAD+ → H+ + NADH + 2-Inosose in the cytosol. Inositol 2-dehydrogenase (EC 1.1.1.18), encoded by WP_083537750.1.
- Acetoacetate + Succinyl-CoA → Acetoacetyl-CoA + Succinate in the cytosol. 3-oxoacid CoA-transferase (Succinyl-CoA: acetoacetate) (EC 2.8.3.5), encoded by WP_062357847.1 or WP_062358329.1 or (WP_062358329.1 and WP_062358360.1).
Subsystem: Central Metabolism

- Potassium [cytosol] + H+ [extracellular space] → H+ [cytosol] + Potassium [extracellular space]. Potassium transport out via proton antiport, encoded by WP_062357968.1 or WP_062357971.1 or WP_062357974.1 or WP_083537965.1.
Subsystem: Channel-type facilitator

- GTP + H+ + D-Mannose 1-phosphate → GDP-D-mannose + Diphosphate in the cytosol. Mannose 1 phosphate guanylyltransferase (EC 2.7.7.13), encoded by WP_062352125.1.
Subsystem: Fructose and mannose metabolism

- 2-C-methyl-D-erythritol 2,4-cyclodiphosphate + H+ → 1-hydroxy-2-methyl-2-(E)-butenyl 4-diphosphate + H2O in the cytosol. 2C-methyl-D-erythritol 2,4 cyclodiphosphate dehydratase, encoded by WP_062355120.1.
Subsystem: Polyprenyl Metabolism

- CoA + Malonate semialdehyde + NAD+ → Acetyl-CoA + CO2 + NADH in the cytosol. Methylmalonate-semialdehyde dehydrogenase (malonic semialdehyde) (EC 1.2.1.27), encoded by WP_062356766.1.
Subsystem: Inositol Metabolism

- CoA + NAD+ + (S)-Methylmalonate semialdehyde → CO2 + NADH + Propanoyl-CoA in the cytosol. (S)-Methylmalonate semialdehyde:NAD+ oxidoreductase (CoA-propanoylating) (EC 1.2.1.27), encoded by WP_062356766.1.
Subsystem: Propanoate metabolism

- H+ + Ammonia ⇌ Ammonium in the cytosol. Ammomnium proton dissociation, spontaneous (no gene).
Subsystem: Other

- ATP + H2O → ADP + H+ + Phosphate in the cytosol. Nucleoside-triphosphatase (ATP) (EC 3.6.4.9), encoded by WP_062351630.1 or WP_062355636.1 or WP_062356094.1 or WP_083537797.1.
- ATP + H2O → ADP + H+ + Phosphate in the cytosol. ATP maintenance requirement (EC 3.6.1.15, 3.6.1.3, 3.6.1.5), spontaneous (no gene).
Subsystem: Biomass and maintenance functions

- H+ + Oxalate → CO2 + Formate in the cytosol. Oxalate decarboxylase (EC 4.1.1.2), encoded by WP_062358464.1.
Subsystem: Photorespiration/Glyoxylate Degredation

- H+ + Pyruvate + Lipoamide → CO2 + S-Acetyldihydrolipoamide in the cytosol. Pyruvate dehydrogenase (lipoamide) (EC 1.2.4.1), encoded by WP_062354275.1.
- CoA + S-Acetyldihydrolipoamide ⇌ Acetyl-CoA + Dihydrolipoamide in the cytosol. Pyruvate dehydrogenase (dihydrolipoamide) reversible (EC 2.3.1.12), encoded by WP_083537886.1.
Subsystem: Gluconeogenesis

- H2O + Phosphatidyl 1D myo inositol → 1,2-Diacyl-sn-glycerol (dihexadecanoyl, n-C16:0) + H+ + 1D-myo-Inositol 1-phosphate in the cytosol. PLCD, no gene assigned.
Subsystem: Fatty Acid Metabolism

- ATP + Diphosphate → ADP + Inorganic triphosphate in the cytosol. Polyphosphate kinase, encoded by WP_062352501.1 or WP_062356633.1.
- ATP + Phosphate → ADP + Diphosphate in the cytosol. Polyphosphate kinase, encoded by WP_062352501.1.
Subsystem: Respiration

- O2 + Pyridoxine → Hydrogen peroxide + Pyridoxal in the cytosol. Pyridoxine oxidase (EC 1.4.3.5), encoded by WP_062352248.1 or WP_062353389.1.
Subsystem: Vitamin B6 metabolism

- 2 Hydrogen peroxide + Pyridoxamine → 2 H2O + Ammonium + 0.5 O2 + Pyridoxal in the cytosol. Pyridoxal oxidase (EC 1.4.3.5), encoded by WP_062352248.1.
Subsystem: Pyridoxine Metabolism

- H2O + Raffinose → D-Fructose + Melibiose in the periplasm. Raffinose hydrolase (EC 3.2.1.26), no gene assigned.
Subsystem: Alternate Carbon source

- Fe2+ + Sirohydrochlorin 2 → 2 H+ + Siroheme in the cytosol. SHCHF2, encoded by WP_062357754.1.
Subsystem: Cofactor Metabolism

- Pyruvate + L-Serine ⇌ L-Alanine + Hydroxypyruvate in the cytosol. Serine-pyruvate aminotransferase (EC 2.6.1.51), no gene assigned.
Subsystem: Alanine, aspartate and glutamate metabolism

- H+ + NADPH + Succinyl-CoA ⇌ CoA + NADP+ + Succinic semialdehyde in the cytosol. Succinyl-coA reductase (NADPH) (EC 1.2.1.76), encoded by WP_062356531.1.
Subsystem: Oxidoreduction of electron transfer metabolites

- ATP [cytosol] + H2O [cytosol] + Succinate [extracellular space] → ADP [cytosol] + H+ [cytosol] + Phosphate [cytosol] + Succinate [cytosol]. Succinate transport via ABC system, encoded by WP_062358478.1.
Subsystem: SUCC transport

- ATP [cytosol] + H2O [cytosol] + Sucrose [extracellular space] → ADP [cytosol] + H+ [cytosol] + Phosphate [cytosol] + Sucrose [cytosol]. Sucrose transport in via ABC transport, no gene assigned.
Subsystem: SUC transport

- 4 H+ + 3 NADPH + Sulfite → 3 H2O + Hydrogen sulfide + 3 NADP+ in the cytosol. Sulfite reductase  NADPH2 (EC 1.8.1.2), encoded by WP_062357801.1 or WP_062357803.1.
Subsystem: Phosphate and sulfur

- DTDP-L-rhamnose + NADP+ ⇌ DTDP-4-dehydro-6-deoxy-L-mannose + H+ + NADPH in the cytosol. DTDP-4-dehydrorhamnose reductase (EC 1.1.1.133), no gene assigned.
Subsystem: Lipopolysaccharide biosynthesis

- Hydrogen peroxide + Reduced thioredoxin → 2 H2O + Oxidized thioredoxin in the cytosol. Hydrogen peroxide reductase (thioredoxin) (EC 1.11.1.16), encoded by WP_062356169.1 or (trxA and WP_062353339.1) or (WP_062350929.1 and WP_062353339.1).
Subsystem: Cofactor and Prosthetic Group Metabolism

- 2-Oxoglutarate + L-Tryptophan ⇌ L-Glutamate + Indolepyruvate in the cytosol. Tryptophan transaminase (EC 2.6.1.27), encoded by WP_062358183.1.
Subsystem: Tryptophan metabolism

- 2 H+ + H2O + Urea → CO2 + 2 Ammonium in the cytosol. Urease (EC 3.5.1.5), no gene assigned.
Subsystem: UREA CYCLE

- 2 H2O + Xylotriose ⇌ 3 D-Xylose in the cytosol. Exo-xylosidase, encoded by WP_083537630.1.
Subsystem: Xylan Metabolism